One subsystem of Theobroma_cacao_SEED_model (dengxiao01/model_contorl), a genome-scale metabolic model of Theobroma cacao: 21 reactions and 19 genes.
The model file names no subsystems; reactions are grouped by the subsystem or pathway that their identifiers have in BiGG, VMH, KEGG or MetaCyc, so a group may be only a fragment of its pathway.

reaction | equation | compartment | EC | gene rule | PMID
L-Tyrosine:2-oxoglutarate aminotransferase | 2-Oxoglutarate + L-Tyrosine <-> L-Glutamate + p-hydroxyphenylpyruvate | cytosol_0 | 2.6.1.1, 2.6.1.5, 2.6.1.57 | Thecc1EG036935t1 or Thecc1EG037858t1 or Thecc1EG037152t1 or Thecc1EG019751t2 or Thecc1EG001170t1 or Thecc1EG001741t1 | -
4 Hydroxyphenylpyruvate oxygen oxidoreductase hydroxylating decarboxylating | O2 + p-hydroxyphenylpyruvate -> CO2 + Homogentisate | cytosol_0 | 1.13.11.27 | Thecc1EG001963t2 or Thecc1EG001968t1 | -
L-Tyrosine:2-oxoglutarate aminotransferase | 2-Oxoglutarate + L-Tyrosine <-> L-Glutamate + p-hydroxyphenylpyruvate | stroma_0 | 2.6.1.1, 2.6.1.5, 2.6.1.57 | (Thecc1EG036935t1 or Thecc1EG037858t1 or Thecc1EG037152t1 or Thecc1EG019751t2 or Thecc1EG001170t1 or Thecc1EG001741t1) or Thecc1EG036337t1 or Thecc1EG031621t1 | -
4 Hydroxyphenylpyruvate oxygen oxidoreductase hydroxylating decarboxylating d0 | O2 + p-hydroxyphenylpyruvate -> CO2 + Homogentisate | stroma_0 | 1.13.11.27 | Thecc1EG001963t2 or Thecc1EG001968t1 | -
all-trans-nonaprenyl-diphosphate:homogentisate nonaprenyltransferase(decarboxylating) | Homogentisate + Solanesyl diphosphate -> CO2 + PPi + 2-Methyl-6-solanyl-1,4-benzoquinol | stroma_0 | 2.5.1.-, 2.5.1.117 | Thecc1EG025035t4 | -
L-Tyrosine:2-oxoglutarate aminotransferase | 2-Oxoglutarate + L-Tyrosine <-> L-Glutamate + p-hydroxyphenylpyruvate | mitochondria_0 | 2.6.1.1, 2.6.1.5, 2.6.1.57 | Thecc1EG036935t1 or Thecc1EG037858t1 or Thecc1EG037152t1 or Thecc1EG019751t2 or Thecc1EG001170t1 or Thecc1EG001741t1 | -
L-Tyrosine:2-oxoglutarate aminotransferase | 2-Oxoglutarate + L-Tyrosine <-> L-Glutamate + p-hydroxyphenylpyruvate | peroxisome_0 | 2.6.1.1, 2.6.1.5, 2.6.1.57 | Thecc1EG036935t1 or Thecc1EG037858t1 or Thecc1EG037152t1 or Thecc1EG019751t2 or Thecc1EG001170t1 or Thecc1EG001741t1 | -
Chorismate hydroxymutase | Chorismate <-> Isochorismate | stroma_0 | 5.4.4.2, 5.4.99.6 | unknown gene | -
2 succinyl 5 enolpyruvyl 6 hydroxy 3 cyclohexene 1 carboxylate synthase d0 | 2-Oxoglutarate + H+ + Isochorismate -> CO2 + 2-Succinyl-5-enolpyruvyl-6-hydroxy-3-cyclohexene-1-carboxylate | stroma_0 | 2.2.1.9 | unknown gene | -
2-succinyl-6-hydroxy-2,4-cyclohexadiene-1-carboxylate synthase | 2-Succinyl-5-enolpyruvyl-6-hydroxy-3-cyclohexene-1-carboxylate -> Pyruvate + SHCHC | stroma_0 | 4.2.99.20 | unknown gene | -
1R 6R 6 hydroxy 2 succinylcyclohexa 2 4 diene 1 carboxylate hydrolyase 2 succinylbenzoate forming d0 | SHCHC -> H2O + Succinylbenzoate | stroma_0 | 4.2.1.113 | unknown gene | -
trans-cinnamate,NADPH:oxygen oxidoreductase (4-hydroxylating) | NADPH + O2 + H+ + (E)-Cinnamate -> H2O + NADP + 4-Coumarate | cytosol_0 | 1.14.13.11 | Thecc1EG045554t1 or Thecc1EG039725t1 or Thecc1EG042294t1 | -
4-Coumarate:CoA ligase (AMP-forming) | ATP + CoA + 4-Coumarate -> PPi + AMP + H+ + 4-Coumaroyl-CoA | cytosol_0 | 6.2.1.12 | Thecc1EG025459t1 or Thecc1EG029272t1 or Thecc1EG038994t1 | -
R08767 | H2O + NAD + CoA + 4-Coumaroyl-CoA <-> NADH + Acetyl-CoA + 4-Hydroxybenzoyl-CoA | cytosol_0 | - | unknown gene | -
4-Hydroxybenzoyl-CoA hydrolase | H2O + 4-Hydroxybenzoyl-CoA -> CoA + 2 H+ + 4-Hydroxybenzoate | cytosol_0 | 3.1.2.23 | unknown gene | -
trans-cinnamate,NADPH:oxygen oxidoreductase (4-hydroxylating) | NADPH + O2 + H+ + (E)-Cinnamate -> H2O + NADP + 4-Coumarate | endoplasmic_Reticulum_0 | 1.14.13.11 | Thecc1EG045554t1 or Thecc1EG039725t1 or Thecc1EG042294t1 | -
4 2 carboxyphenyl 4 oxobutanoyl CoA dehydratase cyclizing d0 | H+ + Succinylbenzoyl-CoA -> H2O + 1,4-Dihydroxy-2-naphthoyl-CoA | stroma_0 | 4.1.3.36 | Thecc1EG010397t1 | -
1 4 dihydroxy 2 naphthoyl CoA hydrolase d0 | H2O + 1,4-Dihydroxy-2-naphthoyl-CoA -> CoA + H+ + 1-4-Dihydroxy-2-naphthoate | stroma_0 | 3.1.2.28 | unknown gene | -
4 2 carboxyphenyl 4 oxobutanoyl CoA dehydratase cyclizing x0 | H+ + Succinylbenzoyl-CoA -> H2O + 1,4-Dihydroxy-2-naphthoyl-CoA | peroxisome_0 | 4.1.3.36 | Thecc1EG010397t1 | -
1 4 dihydroxy 2 naphthoyl CoA hydrolase x0 | H2O + 1,4-Dihydroxy-2-naphthoyl-CoA -> CoA + H+ + 1-4-Dihydroxy-2-naphthoate | peroxisome_0 | 3.1.2.28 | unknown gene | -
solanesyl-diphosphate:4-hydroxybenzoate nonaprenyltransferase | 4-Hydroxybenzoate + Solanesyl diphosphate -> PPi + H+ + Nonaprenyl-4-hydroxybenzoate | mitochondria_0 | 2.5.1.39 | Thecc1EG007750t1 | -

Genes: Thecc1EG036935t1, Thecc1EG037858t1, Thecc1EG037152t1, Thecc1EG019751t2, Thecc1EG001170t1, Thecc1EG001741t1, Thecc1EG036337t1, Thecc1EG031621t1, Thecc1EG025459t1, Thecc1EG029272t1, Thecc1EG038994t1, Thecc1EG045554t1, Thecc1EG039725t1, Thecc1EG042294t1, Thecc1EG001963t2, Thecc1EG001968t1, Thecc1EG010397t1, Thecc1EG007750t1, Thecc1EG025035t4

Subsystem: Ubiquinone and other terpenoid-quinone biosynthesis